isoprene biosynthesis II (engineered) in Phenylobacterium zucineum
Subsystem of Phenylobacterium-zucineum (paromita98/RECONSTRUCTION-OF-GENOME-SCALE-METABOLIC-MODEL), a genome-scale metabolic model of Phenylobacterium zucineum. It holds 4 reactions and 9 genes.

reaction | equation | compartment | EC | gene rule | PMID
Acetyl-CoA:acetyl-CoA C-acetyltransferase | 2 Acetyl-CoA <=> CoA + Acetoacetyl-CoA | cytosol | 2.3.1.9 | NC_011144_1_1249111_1247864 or NC_011144_1_2245783_2244569 or NC_011144_1_2677146_2675965 or NC_011144_1_2871891_2870728 or NC_011144_1_3651534_3652730 or NC_011144_1_438655_439815 or NC_011144_1_840349_839177 | -
Isopentenyl-diphosphate delta3-delta2-isomerase | Isopentenyldiphosphate <=> DMAPP | cytosol | 5.3.3.2 | - | -
butanoyl-CoA:acetyl-CoA C-butanoyltransferase | Acetyl-CoA + Butyryl-CoA <=> CoA + 3-Oxohexanoyl-CoA | cytosol | 2.3.1.9, 2.3.1.16 | NC_011144_1_3651537_3652730 or NC_011144_1_438649_439815 | -
Isopentenyl phosphate isomerase | Isopentenyl phosphate <=> DMAP | cytosol | 5.3.3.2 | - | -